SRR9220772.asm1 (Gibbons-Lab/2021_microbiome_course_data): Nucleotide Metabolism
Organism: an organism or community that the file does not name
11 reactions and 11 genes.
The model file names no subsystems; reactions are grouped by the subsystem or pathway that their identifiers have in BiGG, VMH, KEGG or MetaCyc, so a group may be only a fragment of its pathway.

1. Adenylate kinase (Inorganic triphosphate) (ADK2), EC 2.7.4.3
   AMP + Inorganic triphosphate ⇌ ADP + Diphosphate  (cytosol)
   Genes: k141_12_136
   MetaNetX MNXR95451

2. Adenylate kinase (Inorganic triphosphate) (ADK2_1)
   AMP + Inorganic triphosphate ⇌ ADP + Diphosphate  (cytosol)
   Genes: k141_12_136

3. NCAIR synthetase and NCAIR mutase (AIRC4)
   5-amino-1-(5-phospho-D-ribosyl)imidazole + ATP + Bicarbonate → 5-amino-1-(5-phospho-D-ribosyl)imidazole-4-carboxylate + ADP + H+ + Phosphate  (cytosol)
   Genes: k141_18_493 and k141_18_494

4. Aspartate carbamoyltransferase (ASPCT_2)
   L-Aspartate + Carbamoyl phosphate → N-Carbamoyl-L-aspartate + H+ + Phosphate  (cytosol)
   Genes: k141_18_203

5. ATP pyridoxal 5'-phosphotransferase (ATPX5P)
   ATP + Pyridoxamine → ADP + Pyridoxamine 5'-phosphate + H+  (cytosol)
   Genes: k141_11_170

6. CTP synthase  NH3 (CTPS1), EC 6.3.4.2
   ATP + Ammonium + UTP → ADP + CTP + 2 H+ + Phosphate  (cytosol)
   Genes: k141_18_260
   Rhea 16597, 16598; KEGG R00571; MetaNetX MNXR96944

7. Dihydoorotic acid dehydrogenase NAD (DHORD6)
   (S)-Dihydroorotate + Nicotinamide adenine dinucleotide → H+ + Nicotinamide adenine dinucleotide - reduced + Orotate  (cytosol)
   Genes: k141_18_198

8. Glutamyl-tRNA synthetase (GLUTRS_3)
   ATP + L-Glutamate + TRNA (Glu) → AMP + L-Glutamyl-tRNA(Glu) + Diphosphate  (cytosol)
   Genes: k141_12_298

9. 5-Methylcytosine aminohydrolase (MCSNAH), EC 3.5.4.1
   5-Methylcytosine + H2O + H+ → Ammonium + Thymine  (cytosol)
   Genes: k141_18_427
   Rhea 30759, 30760; KEGG R01411; MetaNetX MNXR101425

10. NAD kinase dTTP (NADKd)
   DTTP + Nicotinamide adenine dinucleotide ⇌ DTDP + Nicotinamide adenine dinucleotide phosphate + H+  (cytosol)
   Genes: k141_16_26

11. ITP cytidine 5'-phosphotransferase (UUPP)
   Cytidine + ITP → CMP + IDP + H+  (cytosol)
   Genes: k141_18_106

Genes: k141_12_136, k141_18_493, k141_18_494, k141_18_203, k141_11_170, k141_18_260, k141_18_198, k141_12_298, k141_18_427, k141_16_26, k141_18_106